Gut microbiome atlas model msp_0373: Ether lipid metabolism
Organism: [Clostridium] sp. 2789STDY5608884 (metagenomic species pangenome msp_0373)
4 reactions.
The model file names no subsystems; reactions are grouped by the subsystem or pathway that their identifiers have in BiGG, VMH, KEGG or MetaCyc, so a group may be only a fragment of its pathway.

1. 1-Alkyl-2-acetyl-sn-glycero-3-phosphocholine acetohydrolase, EC 3.1.1.47
   H2O + 2-Acetyl-1-alkyl-sn-glycero-3-phosphocholine => Acetate + H+ + 1-Alkyl-sn-glycero-3-phosphocholine  (cytosol)

2. Acetyl-CoA:1-alkyl-sn-glycero-3-phosphate 2-O-acetyltransferase, EC 2.3.1.51
   Acyl-CoA + 1-Alkyl-sn-glycero-3-phosphate => CoA + 2-Acyl-1-alkyl-sn-glycero-3-phosphate  (cytosol)

3. Plasmenylethanolamine 2-acylhydrolase, EC 3.1.1.4
   H2O + Plasmenylethanolamine => Carboxylic acid + H+ + 1-Alkenylglycerophosphoethanolamine  (cytosol)

4. Plasmanylcholine 2-acylhydrolase, EC 3.1.1.4
   H2O + 1-Radyl-2-acyl-sn-glycero-3-phosphocholine => Carboxylic acid + H+ + 1-Alkyl-sn-glycero-3-phosphocholine  (cytosol)